One subsystem of AGORA2 Acinetobacter lwoffii NCTC 5866, a genome-scale metabolic model of Acinetobacter lwoffii NCTC 5866, version 2.01: 23 reactions and 28 genes.

1. succinate dehyrdogenase, EC 1.3.99.1
   FADH2 + Ubiquinone-8 ⇌ FAD + Ubiquinol-8  (cytosol)
   Genes: ((P800_RS01415 or PYW33_RS11040 [WP_004646289.1]) and P800_RS01420) or P800_RS01405 or P800_RS01410
   MetaNetX MNXR84240

2. 3-Carboxy-1-hydroxypropyl-ThPP:lipoamide, EC 1.2.4.2
   3-Carboxy-1-hydroxypropyl-ThPP + lipoamide ⇌ S-Succinyldihydrolipoamide + Thiamine diphosphate  (cytosol)
   Genes: 981327.3.232_13.peg or 981327.3.233_12.peg or 981327.3.234_11.peg
   MetaNetX MNXR79613

3. 2-oxoglutarate dehydrogenase, EC 1.2.4.2
   2-Oxoglutarate + H+ + Thiamine diphosphate → 3-Carboxy-1-hydroxypropyl-ThPP + CO2  (cytosol)
   Genes: 981327.3.232_13.peg or 981327.3.233_12.peg or 981327.3.234_11.peg
   MetaNetX MNXR70375

4. aconitase (half-reaction A, Citrate hydro-lyase), EC 4.2.1.3
   Citrate ⇌ cis-Aconitate + H2O  (cytosol)
   Genes: P800_RS06180 or (P800_RS06180 and unknown gene)
   MetaNetX MNXR443

5. aconitase (half-reaction B, Isocitrate hydro-lyase), EC 4.2.1.3
   cis-Aconitate + H2O ⇌ Isocitrate  (cytosol)
   Genes: P800_RS06180 or (P800_RS06180 and unknown gene)
   MetaNetX MNXR30609

6. Isocitrate Dehydrogenase (NADP), EC 1.1.1.42
   Isocitrate + NADP+ → 2-Oxoglutarate + CO2 + NADPH  (cytosol)
   Genes: 981327.3.2025_10.peg or 981327.3.2025_10.peg or 981327.3.2391_7.peg

7. Isocitrate lyase, EC 4.1.3.1
   Isocitrate → glyoxylate + Succinate  (cytosol)
   Genes: 981327.3.2055_41.peg
   MetaNetX MNXR31733

8. succinate dehydrogenase
   FAD + Succinate → FADH2 + Fumarate  (cytosol)

9. fumarate reductase, EC 1.3.99.1
   Fumarate + Ubiquinol-8 → Ubiquinone-8 + Succinate  (cytosol)

10. succinate dehydrogenase (irreversible), EC 1.3.5.2
   Ubiquinone-8 + Succinate → Fumarate + Ubiquinol-8  (cytosol)
   Genes: 981327.3.237_33.peg or 981327.3.238_29.peg
   MetaNetX MNXR69008

11. Fumarase, EC 4.2.1.2
   Fumarate + H2O ⇌ L-malate  (cytosol)
   Genes: 981327.3.1179_36.peg or 981327.3.2865_34.peg
   Rhea 12463; KEGG R01082; MetaNetX MNXR99705

12. (S)-Malate:FAD oxidoreductase, irreversible
   FAD + L-malate → FADH2 + Oxaloacetate  (cytosol)
   Genes: P800_RS15035 or mqo [WP_004647724.1]

13. citrate synthase, EC 2.3.3.1, 2.3.3.16, 2.3.3.3
   Acetyl-CoA + H2O + Oxaloacetate → Citrate + CoA + H+  (cytosol)

14. Citrate Lyase, EC 4.1.3.6
   Citrate → Acetate + Oxaloacetate  (cytosol)
   Rhea 10763; KEGG R00362; MetaNetX MNXR96731

15. Malate Dehydrogenase, EC 1.1.1.299, 1.1.1.37
   L-malate + NAD+ ⇌ H+ + NADH + Oxaloacetate  (cytosol)
   Genes: 981327.3.2702_38.peg
   Rhea 21435; KEGG R00342; MetaNetX MNXR101439

16. ITP oxaloacetate carboxy lyase adding ITP phosphoenolpyruvate forming, irreversible
   ITP(3-) + Oxaloacetate → CO2 + IDP(3-) + Phosphoenolpyruvate  (cytosol)
   Genes: coaBC [WP_004645136.1] or P800_RS09700

17. Oxaloacetate synthase, reversible, EC 2.3.3.1, 2.3.3.3, 4.1.3.7
   Citrate + CoA + H+ ⇌ Acetyl-CoA + H2O + Oxaloacetate  (cytosol)
   Genes: 981327.3.240.peg or 981327.3.241.peg
   MetaNetX MNXR1298

18. Malate dehydrogenase (ubiquinone 8 as acceptor), EC 1.1.5.4
   L-malate + Ubiquinone-8 → Oxaloacetate + Ubiquinol-8  (cytosol)
   Genes: 981327.3.3152_40.peg
   MetaNetX MNXR69427

19. Malate dehydrogenase (menaquinone 8 as acceptor), EC 1.1.5.4
   L-malate + Menaquinone 8 → Menaquinol 8 + Oxaloacetate  (cytosol)
   Genes: 981327.3.3152_40.peg
   MetaNetX MNXR26688

20. malic enzyme (NAD), EC 1.1.1.38
   L-malate + NAD+ → CO2 + NADH + Pyruvate  (cytosol)
   Genes: P800_RS13185 or PYW33_RS00575 [WP_004280930.1]
   MetaNetX MNXR3470

21. succinate dehydrogenase (irreversible) (menaquinone8)
   Menaquinone 8 + Succinate → Fumarate + Menaquinol 8  (cytosol)
   Genes: 981327.3.237_33.peg or 981327.3.238_29.peg

22. succinyl-CoA synthetase (ADP-forming), EC 6.2.1.5
   ATP + CoA + Succinate ⇌ ADP + phosphate + Succinyl-CoA  (cytosol)
   Genes: 981327.3.230_20.peg or 981327.3.231_21.peg
   MetaNetX MNXR4958

23. succinyl-CoA:enzyme N6-(dihydrolipoyl)lysine S-succinyltransferase, irreversible
   dihydrolipoamide + Succinyl-CoA → S-Succinyldihydrolipoamide + CoA  (cytosol)
   Genes: 981327.3.232_13.peg or 981327.3.233_12.peg or 981327.3.234_11.peg

Subsystem: Citric acid cycle